Exchange/demand reaction in Streptococcus pneumoniae MNZ11b
Subsystem of AGORA2 Streptococcus pneumoniae MNZ11b, a genome-scale metabolic model of Streptococcus pneumoniae MNZ11b, version 2.01. It holds 157 reactions and 109 genes.

1. Demand for ATP, Cytosolic (DM_atp_c_)
   ATP + H2O -> ADP + H+ + phosphate  (cytosol)

2. DNA replication (dreplication)
   -> DNA replication  (cytosol)
   Genes: SP3UMMC_RS0102640 and SP3UMMC_RS0107440 and SP3UMMC_RS0105600 and SP3UMMC_RS0108195 and SP3UMMC_RS0105595 and SP3UMMC_RS0108210 and unknown gene and SP3UMMC_RS0107445 and SP3UMMC_RS0109035 and SP3UMMC_RS0106795 and SP3UMMC_RS0107125 and SP3UMMC_RS0110560 and SP3UMMC_RS0107105 and SP3UMMC_RS0102490 and SP3UMMC_RS0106920 and SP3UMMC_RS0103425 and SP3UMMC_RS0103345 and SP3UMMC_RS0104885 and unknown gene and SP3UMMC_RS0110060 and SP3UMMC_RS0103560 and SP3UMMC_RS0108810 and SP3UMMC_RS0104720

3. Protein biosynthesis (pbiosynthesis)
   -> Protein biosynthesis  (cytosol)
   Genes: SP3UMMC_RS0104160 and SP3UMMC_RS0104350 and SP3UMMC_RS0105985 and SP3UMMC_RS0104115 and SP3UMMC_RS0104345 and SP3UMMC_RS0104890 and SP3UMMC_RS0105990 and SP3UMMC_RS0106800 and SP3UMMC_RS0108560 and SP3UMMC_RS0101870 and SP3UMMC_RS0108990 and SP3UMMC_RS0104090 and SP3UMMC_RS0103170 and SP3UMMC_RS0104105 and SP3UMMC_RS0104895 and SP3UMMC_RS0108495 and SP3UMMC_RS0109765 and SP3UMMC_RS0108320 and SP3UMMC_RS0104075 and SP3UMMC_RS11005 and SP3UMMC_RS0104040 and SP3UMMC_RS0104050 and SP3UMMC_RS0104140 and SP3UMMC_RS0105740 and SP3UMMC_RS0108570 and SP3UMMC_RS0100115 and SP3UMMC_RS0110455 and SP3UMMC_RS0109340 and SP3UMMC_RS0101780 and SP3UMMC_RS0100110 and SP3UMMC_RS0102870 and (SP3UMMC_RS10665 or SP3UMMC_RS0101975 or SP3UMMC_RS11315) and SP3UMMC_RS0100440 and SP3UMMC_RS0105670 and SP3UMMC_RS0104130 and SP3UMMC_RS0108120 and SP3UMMC_RS0103025 and SP3UMMC_RS0108915 and SP3UMMC_RS0104270 and SP3UMMC_RS0110385 and SP3UMMC_RS0100650 and SP3UMMC_RS0104120 and SP3UMMC_RS0106105 and SP3UMMC_RS0109690 and SP3UMMC_RS0105245 and SP3UMMC_RS0101970 and SP3UMMC_RS0104465 and SP3UMMC_RS0104060 and SP3UMMC_RS0104065 and SP3UMMC_RS0106510 and SP3UMMC_RS0106540 and SP3UMMC_RS0104110 and SP3UMMC_RS0104880 and SP3UMMC_RS0104055 and SP3UMMC_RS0105550 and SP3UMMC_RS0104095 and SP3UMMC_RS0105265 and SP3UMMC_RS0104080 and SP3UMMC_RS0104125 and SP3UMMC_RS0107150 and SP3UMMC_RS0104085 and unknown gene and SP3UMMC_RS0105795 and SP3UMMC_RS0107160 and SP3UMMC_RS0104460 and SP3UMMC_RS0105970 and SP3UMMC_RS0104100 and SP3UMMC_RS0104165 and SP3UMMC_RS0103165 and SP3UMMC_RS0101060 and SP3UMMC_RS0105995 and SP3UMMC_RS0104175 and SP3UMMC_RS0104045 and SP3UMMC_RS0104070 and SP3UMMC_RS0104135 and SP3UMMC_RS0109770 and unknown gene

4. RNA transcription (rtranscription)
   -> RNA transcription  (cytosol)
   Genes: SP3UMMC_RS0104170 and unknown gene and SP3UMMC_RS0100365 and SP3UMMC_RS0110065 and SP3UMMC_RS0101220 and SP3UMMC_RS0100795 and SP3UMMC_RS0101225 and SP3UMMC_RS0103530 and SP3UMMC_RS0103420 and unknown gene and SP3UMMC_RS0104960 and SP3UMMC_RS0108965 and SP3UMMC_RS0103525

Boundary reactions, cytosol, leaves the system: 5-deoxyribose; 5-Methylthio-D-ribose; Hydroquinone; Sodium; Ubiquinol-8; teichuronic acid (GlcA + GalNac, 45 repeating unit).

Boundary reactions, cytosol, both ways: 4,5-dihydroxy-2,3-pentanedione; Produced biomass; Peptidoglycan polymer (n-1 subunits).

Boundary reactions, extracellular space, both ways: meso-2,6-Diaminoheptanedioate; 4-Aminobenzoate; 4-Amino-5-hydroxymethyl-2-methylpyrimidine; 7-Aminoclonazepam; Tyr-194 of apo-glycogenin protein (primer for glycogen synthesis); Acetate; Acetaldehyde; N-acetyl-D-glucosamine; N-acetylneuraminate; Adenine; Adenosylcobalamin; L-alanine; L-alanyl-L-aspartate; L-alanyl-L-glutamine; L-alanyl-L-glutamate; L-alanylglycine; L-alanyl-L-histidine; L-alanyl-L-leucine; L-alanyl-L-threonine; 7-Amino Nitrozepam; L-arabinose; Arbutin; L-arginine; L-asparagine; L-aspartate; Biotin; calcium(2+); Cadmium; cellobiose; L-cysteinylglycine; Chloramphenicol; Chloride; Carbon dioxide; Co2+; Cu2+; L-cysteine; Clonazepam; Gemcitabine; 2,2-Difluorodeoxyuridine; Ethanol; formaldehyde; Fe2+; Fe3+; Folate; Formate; D-Fructose; D-Galactose; galactitol; D-Glucosamine; glycolaldehyde; D-glucose; D-glucuronate; L-glutamine; L-glutamate; Glycine; Glycyl-L-asparagine; Glycyl-L-aspartate; glycine betaine; Glycerol; Gly-Cys; Glycyl-L-glutamine; Glycyl-L-glutamate; glycogen, structure 2 (glycogenin-1,6-{7[1,4-Glc], 4[1,4-Glc]}); glycogen, structure 4 (glycogenin-1,6-{2[1,4-Glc], [1,4-Glc]}); glycogen, structure 5 (glycogenin-2[1,4-Glc]); Glycylleucine; Glycyl-L-methionine; Glycylphenylalanine; Glycylproline; Glycyl-L-tyrosine; proton; Water; Hydrogen sulfide; hyaluronan; hyaluronan degradation product 1; hyaluronan biosynthesis, precursor 1; Hg2+; L-histidine; L-isoleucine; Chicory inulin; potassium; Kestose (2 fru, 1 glc inulin-type fructo-oligosaccharide); Kestopentaose (4 fru, 1 glc inulin-type fructo-oligosaccharide); Kestotetraose (3 fru, 1 glc inulin-type fructo-oligosaccharide); L-lactate; Lactulose; Lactose; L-leucine; L-lysine; Maltose; Maltohexaose; maltotriose; D-Mannose; mannotriose (beta-1,4); D-Methionine; L-methionine; L-methionyl-L-alanine; L-methionine-R-sulfoxide; L-Methionine Sulfoxide; magnesium; Mn2+; D-Mannitol; Menaquinone 7; Sodium; Nicotinate; Nicotinamide; Nitrosochloramphenicol; Ammonium; NMN; Nitrate; Nitrazepam, Benzalin, Neozepam; O2; Ornithine; Lead; L-phenylalanine; Protoheme; hydrogenphosphate; (R)-Pantothenate; L-proline; Putrescine; Pyridoxine; Ubiquinone-8; Raffinose; Riboflavin; Salicin; D-glucitol; sulfate; Spermidine; Stachyose; Succinate; Sucrose; Thiamin; L-threonine; trimethylamine; Trimethylamine N-oxide; Trehalose; L-tryptophan; L-tyrosine; uracil; Urea; L-valine; Xanthine; aldehydo-D-xylose; Zinc.

Genes: SP3UMMC_RS0102640, SP3UMMC_RS0107440, SP3UMMC_RS0105600, SP3UMMC_RS0108195, SP3UMMC_RS0105595, SP3UMMC_RS0108210, SP3UMMC_RS0107445, SP3UMMC_RS0109035, SP3UMMC_RS0106795, SP3UMMC_RS0107125, SP3UMMC_RS0110560, SP3UMMC_RS0107105, SP3UMMC_RS0102490, SP3UMMC_RS0106920, SP3UMMC_RS0103425, SP3UMMC_RS0103345, SP3UMMC_RS0104885, SP3UMMC_RS0110060, SP3UMMC_RS0103560, SP3UMMC_RS0108810, SP3UMMC_RS0104720, SP3UMMC_RS0104160, SP3UMMC_RS0104350, SP3UMMC_RS0105985, SP3UMMC_RS0104115, SP3UMMC_RS0104345, SP3UMMC_RS0104890, SP3UMMC_RS0105990, SP3UMMC_RS0106800, SP3UMMC_RS0108560, SP3UMMC_RS0101870, SP3UMMC_RS0108990, SP3UMMC_RS0104090, SP3UMMC_RS0103170, SP3UMMC_RS0104105, SP3UMMC_RS0104895, SP3UMMC_RS0108495, SP3UMMC_RS0109765, SP3UMMC_RS0108320, SP3UMMC_RS0104075, SP3UMMC_RS11005, SP3UMMC_RS0104040, SP3UMMC_RS0104050, SP3UMMC_RS0104140, SP3UMMC_RS0105740, SP3UMMC_RS0108570, SP3UMMC_RS0100115, SP3UMMC_RS0110455, SP3UMMC_RS0109340, SP3UMMC_RS0101780, SP3UMMC_RS0100110, SP3UMMC_RS0102870, SP3UMMC_RS10665, SP3UMMC_RS0101975, SP3UMMC_RS11315, SP3UMMC_RS0100440, SP3UMMC_RS0105670, SP3UMMC_RS0104130, SP3UMMC_RS0108120, SP3UMMC_RS0103025, SP3UMMC_RS0108915, SP3UMMC_RS0104270, SP3UMMC_RS0110385, SP3UMMC_RS0100650, SP3UMMC_RS0104120, SP3UMMC_RS0106105, SP3UMMC_RS0109690, SP3UMMC_RS0105245, SP3UMMC_RS0101970, SP3UMMC_RS0104465, SP3UMMC_RS0104060, SP3UMMC_RS0104065, SP3UMMC_RS0106510, SP3UMMC_RS0106540, SP3UMMC_RS0104110, SP3UMMC_RS0104880, SP3UMMC_RS0104055, SP3UMMC_RS0105550, SP3UMMC_RS0104095, SP3UMMC_RS0105265, SP3UMMC_RS0104080, SP3UMMC_RS0104125, SP3UMMC_RS0107150, SP3UMMC_RS0104085, SP3UMMC_RS0105795, SP3UMMC_RS0107160, SP3UMMC_RS0104460, SP3UMMC_RS0105970, SP3UMMC_RS0104100, SP3UMMC_RS0104165, SP3UMMC_RS0103165, SP3UMMC_RS0101060, SP3UMMC_RS0105995, SP3UMMC_RS0104175, SP3UMMC_RS0104045, SP3UMMC_RS0104070, SP3UMMC_RS0104135, SP3UMMC_RS0109770, SP3UMMC_RS0104170, SP3UMMC_RS0100365, SP3UMMC_RS0110065, SP3UMMC_RS0101220, SP3UMMC_RS0100795, SP3UMMC_RS0101225, SP3UMMC_RS0103530, SP3UMMC_RS0103420, SP3UMMC_RS0104960, SP3UMMC_RS0108965, SP3UMMC_RS0103525